One subsystem of Model Exported from COBRA Toolbox (emilpaulitz/PCM), a genome-scale metabolic model of an organism or community that the file does not name: 5 reactions and 1 gene.

reaction | equation | compartment | EC | gene rule | PMID
phosphatic acid phosphatase | H2O, water [chloroplast] + [GP1001] PA(16:0/16:0) [chloroplastMembrane] + 0.0206717 prot_G01243 [chloroplast] -> Orthophosphate [chloroplast] + [GL0201] DG(16:0/16:0) [chloroplastMembrane] | several | 3.1.3.4 | ATSah_0_5G64640 | -
phosphatic acid phosphatase | H2O, water [chloroplast] + [GP1001] PA(18:1(9Z)/16:0), prokaryotic [chloroplastMembrane] + 0.0206717 prot_G01243 [chloroplast] -> Orthophosphate [chloroplast] + [GL0201] DG(18:1(9Z)/16:0), prokaryotic [chloroplastMembrane] | several | 3.1.3.4 | ATSah_0_5G64640 | -
phosphatic acid phosphatase | H2O, water [chloroplast] + [GP1001] PA(16:0/18:2(9Z,12Z)), eukaryotic [chloroplastMembrane] + 0.0206717 prot_G01243 [chloroplast] -> Orthophosphate [chloroplast] + [GL0201] DG(16:0/18:2(9Z,12Z)), eukaryotic [chloroplastMembrane] | several | 3.1.3.4 | ATSah_0_5G64640 | -
phosphatic acid phosphatase | H2O, water [chloroplast] + [GP1001] PA(18:2(9Z,12Z)/18:2(9Z,12Z)) [chloroplastMembrane] + 0.0206717 prot_G01243 [chloroplast] -> Orthophosphate [chloroplast] + [GL0201] DG(18:2(9Z,12Z)/18:2(9Z,12Z)) [chloroplastMembrane] | several | 3.1.3.4 | ATSah_0_5G64640 | -
phosphatic acid phosphatase | H2O, water [chloroplast] + [GP1001] PA(18:1(9Z)_18:2(9Z,12Z)) [chloroplastMembrane] + 0.0206717 prot_G01243 [chloroplast] -> Orthophosphate [chloroplast] + [GL0201] DG(18:1(9Z)_18:2(9Z,12Z)) [chloroplastMembrane] | several | 3.1.3.4 | ATSah_0_5G64640 | -

Subsystem: diacylglycerol synthesis, chloroplast